D-Glutamine and D-glutamate metabolism in Ligilactobacillus aviarius
Subsystem of Lactobacillus aviarius strain UMNLAv1 (Tjmoutinho/Lactobacillus), a genome-scale metabolic model of Ligilactobacillus aviarius. It holds 3 reactions and 2 genes.
The model file names no subsystems; reactions are grouped by the subsystem or pathway that their identifiers have in BiGG, VMH, KEGG or MetaCyc, so a group may be only a fragment of its pathway.

reaction | equation | compartment | EC | gene rule | PMID
glutamate racemase | L-Glutamate <-> D-Glutamate | cytosol | 5.1.1.3 | 1606__SBML_DOT5SBML_DOT__peg_._346 | -
UDP-N-acetylmuramoyl-L-alanine:D-glutamate ligase(ADP-forming) | ATP + D-Glutamate + UDP-N-acetylmuramoyl-L-alanine -> ADP + Phosphate + H+ + UDP-N-acetylmuramoyl-L-alanyl-D-glutamate | cytosol | 6.3.2.9 | 1606__SBML_DOT5SBML_DOT__peg_._679 | -
UDP-N-acetylmuramate:L-alanine ligase (ADP-forming) | ATP + L-Alanine + UDP-MurNAc -> ADP + Phosphate + H+ + UDP-N-acetylmuramoyl-L-alanine | cytosol | 6.3.2.8 | - | -

Genes: 1606__SBML_DOT5SBML_DOT__peg_._679, 1606__SBML_DOT5SBML_DOT__peg_._346